Generated from BioCyc Pathway/Genome Database (bernardnguyen/RetSynth): (S)-reticuline biosynthesis II
Organism: an organism or community that the file does not name
3 reactions.

reaction | equation | compartment | EC | gene rule | PMID
RXN-9979 | H+ + 3,4-dihydroxyphenylpyruvate => 3,4-dihydroxyphenylacetaldehyde + CO2 | CCO-CYTOSOL | - | - | -
3,4-Dihydroxyphenylacetaldehyde hydro-lyase (adding dopamine) | dopamine + 3,4-dihydroxyphenylacetaldehyde => S-norlaudanosoline + H2O | CCO-CYTOSOL | - | - | -
RXN-9981 | S-norlaudanosoline + 3 S-adenosyl-L-methionine => 3 H+ + (S)-reticuline + 3 S-adenosyl-L-homocysteine | CCO-CYTOSOL | - | - | -